74426.49 (emmamglass/Bacterial_Pathogens_GENRE_Database): Metabolism of xenobiotics by cytochrome P450
Organism: Collinsella aerofaciens
21 reactions and 3 genes.
The model file names no subsystems; reactions are grouped by the subsystem or pathway that their identifiers have in BiGG, VMH, KEGG or MetaCyc, so a group may be only a fragment of its pathway.
Identifiers like ttm:Tthe_0864 are KEGG genes, often of other species, which seem to stand in for this genome's matching genes.

1. Trichloroethanol:NAD+ oxidoreductase (rxn32682_c), EC 1.1.1.1
   Chloral hydrate + NADH + H+ <=> Trichloroethanol + H2O + NAD  (cytosol)
   Genes: ttm:Tthe_0864

2. 1,2-Dihydronaphthalene-1,2-diol dehydrogenase (rxn32876_c), EC 1.3.1.20
   1,2-Dihydronaphthalene-1,2-diol + NADP => 1,2-Naphthalenediol + NADPH + H+  (cytosol)
   Genes: ppy:PPE_00921

3. glutathione-S-transferase (rxn16246_c), EC 2.5.1.18
   2,3-Epoxyaflatoxin B1 + GSH <=> Aflatoxin B1exo-8,9-epoxide-GSH  (cytosol)
   Genes: pfb:VO64_0626

4. 1,1-Dichloroethylene-Epoxide:Glutathione S-(Chloroepoxyethyl)Transferase [2-(S-Glutathionyl)Acetyl-Chloride-Forming] (rxn04895_c), EC 2.5.1.18
   2,2-Dichlorooxirane + GSH <=> 2-(S-Glutathionyl)acetyl chloride + Cl- + H+  (cytosol)
   Genes: pfb:VO64_0626

5. Trichloroethene:Glutathione S-(1,2-Dichlorovinyl)Transferase (rxn04903_c), EC 2.5.1.18
   TCE + GSH <=> DCVG + H+ + Cl-  (cytosol)
   Genes: pfb:VO64_0626

6. 2-(S-Glutathionyl)Acetyl-Chloride:Glutathione 2-(S-Glutathionyl)Acetyltransferase (rxn07181_c), EC 2.5.1.18
   GSH + 2-(S-Glutathionyl)acetyl chloride <=> 2-(S-Glutathionyl)acetyl glutathione + H+ + Cl-  (cytosol)
   Genes: pfb:VO64_0626

7. Chloroacetyl-Chloride:Glutathione S-Chloroacetyltransferase (rxn04896_c), EC 2.5.1.18
   Chloroacetyl chloride + GSH <=> S-(2-Chloroacetyl)glutathione + H+ + Cl-  (cytosol)
   Genes: pfb:VO64_0626

8. 1-Nitro-5-Hydroxy-6-Glutathionyl-5,6-Dihydronaphthalene Glutathione-Lyase (Epoxide-Forming) (rxn04832_c), EC 2.5.1.18
   1-Nitronaphthalene-5,6-oxide + GSH <=> 1-Nitro-5-hydroxy-6-glutathionyl-5,6-dihydronaphthalene  (cytosol)
   Genes: pfb:VO64_0626

9. 1-Nitro-7-Hydroxy-8-Glutathionyl-7,8-Dihydronaphthalene Glutathione-Lyase (Epoxide-Forming) (rxn04830_c), EC 2.5.1.18
   1-Nitronaphthalene-7,8-oxide + GSH <=> 1-Nitro-7-hydroxy-8-glutathionyl-7,8-dihydronaphthalene  (cytosol)
   Genes: pfb:VO64_0626

10. 2,3-Dihydro-2-S-Glutathionyl-3-Hydroxy Bromobenzene Glutathione-Lyase (Epoxide-Forming) (rxn04873_c), EC 2.5.1.18
   Bromobenzene-2,3-oxide + GSH <=> 2,3-Dihydro-2-S-glutathionyl-3-hydroxy bromobenzene  (cytosol)
   Genes: pfb:VO64_0626

11. 7,8-dihydro-7-hydroxy-8-S-glutathionyl-benzo[a]pyrene hydrolase (rxn15652_c), EC 2.5.1.18
   Benzo[a]pyrene-cis-7,8-dihydrodiol + GSH <=> 7,8-Dihydro-7-hydroxy-8-S-glutathionyl-benzo[a]pyrene + H2O  (cytosol)
   Genes: pfb:VO64_0626

12. (1S)-Hydroxy-(2S)-Glutathionyl-1,2-Dihydronaphthalene Glutathione-Lyase (Epoxide-Forming) (rxn04811_c), EC 2.5.1.18
   (1S,2R)-Naphthalene epoxide + GSH <=> (1S)-Hydroxy-(2S)-glutathionyl-1,2-dihydronaphthalene  (cytosol)
   Genes: pfb:VO64_0626

13. S-(2,2-Dichloro-1-Hydroxy)Ethyl-Glutathione 2,2-Dichloroacetaldehyde-Lyase (Glutathione-Forming) (rxn04894_c), EC 2.5.1.18
   2,2-Dichloroacetaldehyde + GSH <=> S-(2,2-Dichloro-1-hydroxy)ethyl glutathione  (cytosol)
   Genes: pfb:VO64_0626

14. 4,5-Dihydro-4-Hydroxy-5-S-Glutathionyl-Benzo[A]Pyrene Glutathione-Lyase (Epoxide-Forming) (rxn04886_c), EC 2.5.1.18
   Benzo[a]pyrene-4,5-oxide + GSH <=> 4,5-Dihydro-4-hydroxy-5-S-glutathionyl-benzo[a]pyrene  (cytosol)
   Genes: pfb:VO64_0626

15. 2-Bromoacetaldehyde:Glutathione S-(Formylmethyl)Transferase (rxn31883_c), EC 2.5.1.18
   2-Bromoacetaldehyde + GSH <=> HBr + S-(Formylmethyl)glutathione + H+  (cytosol)
   Genes: pfb:VO64_0626

16. 1,2-Dibromoethane:Glutathione Ethylenetransferase (rxn32152_c), EC 2.5.1.18
   1,2-Dibromoethane + GSH <=> Glutathione episulfonium ion + H+ + 2 HBr  (cytosol)
   Genes: pfb:VO64_0626

17. (1R)-Glutathionyl-(2R)-Hydroxy-1,2-Dihydronaphthalene Glutathione-Lyase (Epoxide-Forming) (rxn04810_c), EC 2.5.1.18
   GSH + (1S,2R)-Naphthalene epoxide <=> (1R)-Glutathionyl-(2R)-hydroxy-1,2-dihydronaphthalene  (cytosol)
   Genes: pfb:VO64_0626

18. 3,4-Dihydro-3-Hydroxy-4-S-Glutathionyl Bromobenzene Glutathione-Lyase (Epoxide-Forming) (rxn04872_c), EC 2.5.1.18
   Bromobenzene-3,4-oxide + GSH <=> 3,4-Dihydro-3-hydroxy-4-S-glutathionyl bromobenzene  (cytosol)
   Genes: pfb:VO64_0626

19. 1-Nitro-5-Glutathionyl-6-Hydroxy-5,6-Dihydronaphthalene Glutathione-Lyase (Epoxide-Forming) (rxn04833_c), EC 2.5.1.18
   GSH + 1-Nitronaphthalene-5,6-oxide <=> 1-Nitro-5-glutathionyl-6-hydroxy-5,6-dihydronaphthalene  (cytosol)
   Genes: pfb:VO64_0626

20. (1R)-Hydroxy-(2R)-Glutathionyl-1,2-Dihydronaphthalene Glutathione-Lyase (Epoxide-Forming) (rxn04809_c), EC 2.5.1.18
   (1R,2S)-Naphthalene epoxide + GSH <=> (1R)-Hydroxy-(2R)-glutathionyl-1,2-dihydronaphthalene  (cytosol)
   Genes: pfb:VO64_0626

21. 1-Nitro-7-Glutathionyl-8-Hydroxy-7,8-Dihydronaphthalene Glutathione-Lyase (Epoxide-Forming) (rxn04831_c), EC 2.5.1.18
   GSH + 1-Nitronaphthalene-7,8-oxide <=> 1-Nitro-7-glutathionyl-8-hydroxy-7,8-dihydronaphthalene  (cytosol)
   Genes: pfb:VO64_0626